Fatty acid metabolism - Enterobacter hormaechei subsp. xiangfangensis
KEGG pathway exf01212
Organism: Enterobacter hormaechei subsp. xiangfangensis (Prokaryotes > Bacteria > Enterobacteria > Enterobacter)
Projected from a reference pathway through KEGG orthologs, so not all of it need apply to this organism.
Class: Pathway map

Fatty acid biosynthesis, elongation (module M00083, complete in this genome):
Step 1: Acetyl-[acyl-carrier protein] + Malonyl-[acyl-carrier protein] => Acetoacetyl-[acp]. Acetyl-[acyl-carrier protein] + Malonyl-[acyl-carrier protein] <=> Acetoacetyl-[acp] + CO2 + Acyl-carrier protein (R04355, EC 2.3.1.179, 2.3.1.41). Catalysed by 3-oxoacyl-[acyl-carrier-protein] synthase I: BFV63_15375, BFV63_20870; 3-oxoacyl-[acyl-carrier-protein] synthase II: BFV63_08210, BFV63_20885.
Step 2: Acetoacetyl-[acp] => (3R)-3-Hydroxybutanoyl-[acyl-carrier protein]. (3R)-3-Hydroxybutanoyl-[acyl-carrier protein] + NADP+ <=> Acetoacetyl-[acp] + NADPH + H+ (R04533, EC 1.1.1.100). Catalysed by 3-oxoacyl-[acyl-carrier protein] reductase: BFV63_04320, BFV63_05845, fabG (BFV63_08200), BFV63_20880.
Step 3: (3R)-3-Hydroxybutanoyl-[acyl-carrier protein] => But-2-enoyl-[acyl-carrier protein]. (3R)-3-Hydroxybutanoyl-[acyl-carrier protein] <=> But-2-enoyl-[acyl-carrier protein] + H2O (R04428, EC 4.2.1.59). Catalysed by 3-hydroxyacyl-[acyl-carrier protein] dehydratase / trans-2-decenoyl-[acyl-carrier protein] isomerase: BFV63_07635; 3-hydroxyacyl-[acyl-carrier-protein] dehydratase: BFV63_04085.
Step 4: But-2-enoyl-[acyl-carrier protein] => Butyryl-[acp]. Butyryl-[acp] + NAD+ <=> But-2-enoyl-[acyl-carrier protein] + NADH + H+ (R04429, EC 1.3.1.9). Catalysed by enoyl-[acyl-carrier protein] reductase I: BFV63_12130. Alternatively: Butyryl-[acp] + NADP+ <=> But-2-enoyl-[acyl-carrier protein] + NADPH + H+ (R04430, EC 1.3.1.10). Catalysed by enoyl-[acyl-carrier protein] reductase I: BFV63_12130.
Step 5: Butyryl-[acp] + Malonyl-[acyl-carrier protein] => 3-Oxohexanoyl-[acp]. Butyryl-[acp] + Malonyl-[acyl-carrier protein] <=> 3-Oxohexanoyl-[acp] + CO2 + Acyl-carrier protein (R04952, EC 2.3.1.179, 2.3.1.41). Catalysed by 3-oxoacyl-[acyl-carrier-protein] synthase I: BFV63_15375, BFV63_20870; 3-oxoacyl-[acyl-carrier-protein] synthase II: BFV63_08210, BFV63_20885.
Step 6: 3-Oxohexanoyl-[acp] => (3R)-3-Hydroxyhexanoyl-[acyl-carrier protein]. (3R)-3-Hydroxyhexanoyl-[acyl-carrier protein] + NADP+ <=> 3-Oxohexanoyl-[acp] + NADPH + H+ (R04953, EC 1.1.1.100). Catalysed by 3-oxoacyl-[acyl-carrier protein] reductase: BFV63_04320, BFV63_05845, fabG, BFV63_20880.
Step 7: (3R)-3-Hydroxyhexanoyl-[acyl-carrier protein] => trans-Hex-2-enoyl-[acp]. (3R)-3-Hydroxyhexanoyl-[acyl-carrier protein] <=> trans-Hex-2-enoyl-[acp] + H2O (R04954, EC 4.2.1.59). Catalysed by 3-hydroxyacyl-[acyl-carrier protein] dehydratase / trans-2-decenoyl-[acyl-carrier protein] isomerase: BFV63_07635; 3-hydroxyacyl-[acyl-carrier-protein] dehydratase: BFV63_04085.
Step 8: trans-Hex-2-enoyl-[acp] => Hexanoyl-[acp]. Hexanoyl-[acp] + NAD+ <=> trans-Hex-2-enoyl-[acp] + NADH + H+ (R04955, EC 1.3.1.9). Catalysed by enoyl-[acyl-carrier protein] reductase I: BFV63_12130. Alternatively: Hexanoyl-[acp] + NADP+ <=> trans-Hex-2-enoyl-[acp] + NADPH + H+ (R04956, EC 1.3.1.10). Catalysed by enoyl-[acyl-carrier protein] reductase I: BFV63_12130.
Step 9: Hexanoyl-[acp] + Malonyl-[acyl-carrier protein] => 3-Oxooctanoyl-[acp]. Hexanoyl-[acp] + Malonyl-[acyl-carrier protein] <=> 3-Oxooctanoyl-[acp] + CO2 + Acyl-carrier protein (R04957, EC 2.3.1.179, 2.3.1.41). Catalysed by 3-oxoacyl-[acyl-carrier-protein] synthase I: BFV63_15375, BFV63_20870; 3-oxoacyl-[acyl-carrier-protein] synthase II: BFV63_08210, BFV63_20885.
Step 10: 3-Oxooctanoyl-[acp] => (3R)-3-Hydroxyoctanoyl-[acyl-carrier protein]. (3R)-3-Hydroxyoctanoyl-[acyl-carrier protein] + NADP+ <=> 3-Oxooctanoyl-[acp] + NADPH + H+ (R04536, EC 1.1.1.100). Catalysed by 3-oxoacyl-[acyl-carrier protein] reductase: BFV63_04320, BFV63_05845, fabG, BFV63_20880.
Step 11: (3R)-3-Hydroxyoctanoyl-[acyl-carrier protein] => trans-Oct-2-enoyl-[acp]. (3R)-3-Hydroxyoctanoyl-[acyl-carrier protein] <=> trans-Oct-2-enoyl-[acp] + H2O (R04537, EC 4.2.1.59). Catalysed by 3-hydroxyacyl-[acyl-carrier protein] dehydratase / trans-2-decenoyl-[acyl-carrier protein] isomerase: BFV63_07635; 3-hydroxyacyl-[acyl-carrier-protein] dehydratase: BFV63_04085.
Step 12: trans-Oct-2-enoyl-[acp] => Octanoyl-[acp]. Octanoyl-[acp] + NAD+ <=> trans-Oct-2-enoyl-[acp] + NADH + H+ (R04958, EC 1.3.1.9). Catalysed by enoyl-[acyl-carrier protein] reductase I: BFV63_12130. Alternatively: Octanoyl-[acp] + NADP+ <=> trans-Oct-2-enoyl-[acp] + NADPH + H+ (R04959, EC 1.3.1.10). Catalysed by enoyl-[acyl-carrier protein] reductase I: BFV63_12130.
Step 13: Octanoyl-[acp] + Malonyl-[acyl-carrier protein] => 3-Oxodecanoyl-[acp]. Octanoyl-[acp] + Malonyl-[acyl-carrier protein] <=> 3-Oxodecanoyl-[acp] + CO2 + Acyl-carrier protein (R04960, EC 2.3.1.179, 2.3.1.41). Catalysed by 3-oxoacyl-[acyl-carrier-protein] synthase I: BFV63_15375, BFV63_20870; 3-oxoacyl-[acyl-carrier-protein] synthase II: BFV63_08210, BFV63_20885.
Step 14: 3-Oxodecanoyl-[acp] => (3R)-3-Hydroxydecanoyl-[acyl-carrier protein]. (3R)-3-Hydroxydecanoyl-[acyl-carrier protein] + NADP+ <=> 3-Oxodecanoyl-[acp] + NADPH (R04534, EC 1.1.1.100). Catalysed by 3-oxoacyl-[acyl-carrier protein] reductase: BFV63_04320, BFV63_05845, fabG, BFV63_20880.
Step 15: (3R)-3-Hydroxydecanoyl-[acyl-carrier protein] => trans-Dec-2-enoyl-[acp]. (3R)-3-Hydroxydecanoyl-[acyl-carrier protein] <=> trans-Dec-2-enoyl-[acp] + H2O (R04535, EC 4.2.1.59). Catalysed by 3-hydroxyacyl-[acyl-carrier protein] dehydratase / trans-2-decenoyl-[acyl-carrier protein] isomerase: BFV63_07635; 3-hydroxyacyl-[acyl-carrier-protein] dehydratase: BFV63_04085.
Step 16: trans-Dec-2-enoyl-[acp] => Decanoyl-[acp]. Decanoyl-[acp] + NAD+ <=> trans-Dec-2-enoyl-[acp] + NADH + H+ (R04961, EC 1.3.1.9). Catalysed by enoyl-[acyl-carrier protein] reductase I: BFV63_12130. Alternatively: Decanoyl-[acp] + NADP+ <=> trans-Dec-2-enoyl-[acp] + NADPH + H+ (R04962, EC 1.3.1.10). Catalysed by enoyl-[acyl-carrier protein] reductase I: BFV63_12130.
Step 17: Decanoyl-[acp] + Malonyl-[acyl-carrier protein] => 3-Oxododecanoyl-[acp]. Decanoyl-[acp] + Malonyl-[acyl-carrier protein] <=> 3-Oxododecanoyl-[acp] + CO2 + Acyl-carrier protein (R04963, EC 2.3.1.179, 2.3.1.41). Catalysed by 3-oxoacyl-[acyl-carrier-protein] synthase I: BFV63_15375, BFV63_20870; 3-oxoacyl-[acyl-carrier-protein] synthase II: BFV63_08210, BFV63_20885.
Step 18: 3-Oxododecanoyl-[acp] => (3R)-3-Hydroxydodecanoyl-[acyl-carrier protein]. (3R)-3-Hydroxydodecanoyl-[acyl-carrier protein] + NADP+ <=> 3-Oxododecanoyl-[acp] + NADPH + H+ (R04964, EC 1.1.1.100). Catalysed by 3-oxoacyl-[acyl-carrier protein] reductase: BFV63_04320, BFV63_05845, fabG, BFV63_20880.
Step 19: (3R)-3-Hydroxydodecanoyl-[acyl-carrier protein] => trans-Dodec-2-enoyl-[acp]. (3R)-3-Hydroxydodecanoyl-[acyl-carrier protein] <=> trans-Dodec-2-enoyl-[acp] + H2O (R04965, EC 4.2.1.59). Catalysed by 3-hydroxyacyl-[acyl-carrier protein] dehydratase / trans-2-decenoyl-[acyl-carrier protein] isomerase: BFV63_07635; 3-hydroxyacyl-[acyl-carrier-protein] dehydratase: BFV63_04085.
Step 20: trans-Dodec-2-enoyl-[acp] => Dodecanoyl-[acyl-carrier protein]. Dodecanoyl-[acyl-carrier protein] + NAD+ <=> trans-Dodec-2-enoyl-[acp] + NADH + H+ (R04724, EC 1.3.1.9). Catalysed by enoyl-[acyl-carrier protein] reductase I: BFV63_12130. Alternatively: Dodecanoyl-[acyl-carrier protein] + NADP+ <=> trans-Dodec-2-enoyl-[acp] + NADPH + H+ (R04725, EC 1.3.1.10). Catalysed by enoyl-[acyl-carrier protein] reductase I: BFV63_12130.
Step 21: Dodecanoyl-[acyl-carrier protein] + Malonyl-[acyl-carrier protein] => 3-Oxotetradecanoyl-[acp]. Dodecanoyl-[acyl-carrier protein] + Malonyl-[acyl-carrier protein] <=> 3-Oxotetradecanoyl-[acp] + CO2 + Acyl-carrier protein (R04726, EC 2.3.1.179, 2.3.1.41). Catalysed by 3-oxoacyl-[acyl-carrier-protein] synthase I: BFV63_15375, BFV63_20870; 3-oxoacyl-[acyl-carrier-protein] synthase II: BFV63_08210, BFV63_20885.
Step 22: 3-Oxotetradecanoyl-[acp] => (3R)-3-Hydroxytetradecanoyl-[acyl-carrier protein]. (3R)-3-Hydroxytetradecanoyl-[acyl-carrier protein] + NADP+ <=> 3-Oxotetradecanoyl-[acp] + NADPH + H+ (R04566, EC 1.1.1.100). Catalysed by 3-oxoacyl-[acyl-carrier protein] reductase: BFV63_04320, BFV63_05845, fabG, BFV63_20880.
Step 23: (3R)-3-Hydroxytetradecanoyl-[acyl-carrier protein] => trans-Tetradec-2-enoyl-[acp]. (3R)-3-Hydroxytetradecanoyl-[acyl-carrier protein] <=> trans-Tetradec-2-enoyl-[acp] + H2O (R04568, EC 4.2.1.59). Catalysed by 3-hydroxyacyl-[acyl-carrier protein] dehydratase / trans-2-decenoyl-[acyl-carrier protein] isomerase: BFV63_07635; 3-hydroxyacyl-[acyl-carrier-protein] dehydratase: BFV63_04085.
Step 24: trans-Tetradec-2-enoyl-[acp] => Tetradecanoyl-[acp]. Tetradecanoyl-[acp] + NAD+ <=> trans-Tetradec-2-enoyl-[acp] + NADH + H+ (R04966, EC 1.3.1.9). Catalysed by enoyl-[acyl-carrier protein] reductase I: BFV63_12130. Alternatively: Tetradecanoyl-[acp] + NADP+ <=> trans-Tetradec-2-enoyl-[acp] + NADPH + H+ (R04967, EC 1.3.1.10). Catalysed by enoyl-[acyl-carrier protein] reductase I: BFV63_12130.
Step 25: Tetradecanoyl-[acp] + Malonyl-[acyl-carrier protein] => 3-Oxohexadecanoyl-[acp]. Tetradecanoyl-[acp] + Malonyl-[acyl-carrier protein] <=> 3-Oxohexadecanoyl-[acp] + CO2 + Acyl-carrier protein (R04968, EC 2.3.1.179, 2.3.1.41). Catalysed by 3-oxoacyl-[acyl-carrier-protein] synthase I: BFV63_15375, BFV63_20870; 3-oxoacyl-[acyl-carrier-protein] synthase II: BFV63_08210, BFV63_20885.
Step 26: 3-Oxohexadecanoyl-[acp] => (3R)-3-Hydroxypalmitoyl-[acyl-carrier protein]. (3R)-3-Hydroxypalmitoyl-[acyl-carrier protein] + NADP+ <=> 3-Oxohexadecanoyl-[acp] + NADPH + H+ (R04543, EC 1.1.1.100). Catalysed by 3-oxoacyl-[acyl-carrier protein] reductase: BFV63_04320, BFV63_05845, fabG, BFV63_20880.
Step 27: (3R)-3-Hydroxypalmitoyl-[acyl-carrier protein] => trans-Hexadec-2-enoyl-[acp]. (3R)-3-Hydroxypalmitoyl-[acyl-carrier protein] <=> trans-Hexadec-2-enoyl-[acp] + H2O (R04544, EC 4.2.1.59). Catalysed by 3-hydroxyacyl-[acyl-carrier protein] dehydratase / trans-2-decenoyl-[acyl-carrier protein] isomerase: BFV63_07635; 3-hydroxyacyl-[acyl-carrier-protein] dehydratase: BFV63_04085.
Step 28: trans-Hexadec-2-enoyl-[acp] => Hexadecanoyl-[acp]. Hexadecanoyl-[acp] + NAD+ <=> trans-Hexadec-2-enoyl-[acp] + NADH + H+ (R04969, EC 1.3.1.9). Catalysed by enoyl-[acyl-carrier protein] reductase I: BFV63_12130. Alternatively: Hexadecanoyl-[acp] + NADP+ <=> trans-Hexadec-2-enoyl-[acp] + NADPH + H+ (R04970, EC 1.3.1.10). Catalysed by enoyl-[acyl-carrier protein] reductase I: BFV63_12130.

beta-Oxidation (module M00087, complete in this genome):
Step 1: Palmitoyl-CoA => trans-Hexadec-2-enoyl-CoA. Palmitoyl-CoA + FAD <=> trans-Hexadec-2-enoyl-CoA + FADH2 (R01279, EC 1.3.99.-). Catalysed by acyl-CoA dehydrogenase: fadE (BFV63_04420).
Step 2: trans-Hexadec-2-enoyl-CoA <=> (S)-3-Hydroxyhexadecanoyl-CoA. (S)-3-Hydroxyhexadecanoyl-CoA <=> trans-Hexadec-2-enoyl-CoA + H2O (R04738, EC 4.2.1.17). Catalysed by enoyl-CoA hydratase: BFV63_10455; 3-hydroxyacyl-CoA dehydrogenase / enoyl-CoA hydratase / 3-hydroxybutyryl-CoA epimerase: BFV63_15425; 3-hydroxyacyl-CoA dehydrogenase / enoyl-CoA hydratase / 3-hydroxybutyryl-CoA epimerase / enoyl-CoA isomerase: BFV63_21140.
Step 3: (S)-3-Hydroxyhexadecanoyl-CoA <=> 3-Oxopalmitoyl-CoA. (S)-3-Hydroxyhexadecanoyl-CoA + NAD+ <=> 3-Oxopalmitoyl-CoA + NADH + H+ (R04737, EC 1.1.1.35). Catalysed by 3-hydroxyacyl-CoA dehydrogenase / enoyl-CoA hydratase / 3-hydroxybutyryl-CoA epimerase: BFV63_15425; 3-hydroxyacyl-CoA dehydrogenase / enoyl-CoA hydratase / 3-hydroxybutyryl-CoA epimerase / enoyl-CoA isomerase: BFV63_21140.
Step 4: 3-Oxopalmitoyl-CoA <=> Tetradecanoyl-CoA + Acetyl-CoA. Tetradecanoyl-CoA + Acetyl-CoA <=> CoA + 3-Oxopalmitoyl-CoA (R03991, EC 2.3.1.16). Catalysed by acetyl-CoA acyltransferase: fadI (BFV63_15430), fadA (BFV63_21145).
Step 5: Tetradecanoyl-CoA => trans-Tetradec-2-enoyl-CoA. Tetradecanoyl-CoA + FAD <=> trans-Tetradec-2-enoyl-CoA + FADH2 (R03990, EC 1.3.99.-). Catalysed by acyl-CoA dehydrogenase: fadE.
Step 6: trans-Tetradec-2-enoyl-CoA <=> (S)-3-Hydroxytetradecanoyl-CoA. (S)-3-Hydroxytetradecanoyl-CoA <=> trans-Tetradec-2-enoyl-CoA + H2O (R04740, EC 4.2.1.17). Catalysed by enoyl-CoA hydratase: BFV63_10455; 3-hydroxyacyl-CoA dehydrogenase / enoyl-CoA hydratase / 3-hydroxybutyryl-CoA epimerase: BFV63_15425; 3-hydroxyacyl-CoA dehydrogenase / enoyl-CoA hydratase / 3-hydroxybutyryl-CoA epimerase / enoyl-CoA isomerase: BFV63_21140.
Step 7: (S)-3-Hydroxytetradecanoyl-CoA <=> 3-Oxotetradecanoyl-CoA. (S)-3-Hydroxytetradecanoyl-CoA + NAD+ <=> 3-Oxotetradecanoyl-CoA + NADH (R04739, EC 1.1.1.35). Catalysed by 3-hydroxyacyl-CoA dehydrogenase / enoyl-CoA hydratase / 3-hydroxybutyryl-CoA epimerase: BFV63_15425; 3-hydroxyacyl-CoA dehydrogenase / enoyl-CoA hydratase / 3-hydroxybutyryl-CoA epimerase / enoyl-CoA isomerase: BFV63_21140.
Step 8: 3-Oxotetradecanoyl-CoA <=> Lauroyl-CoA + Acetyl-CoA. Lauroyl-CoA + Acetyl-CoA <=> CoA + 3-Oxotetradecanoyl-CoA (R03858, EC 2.3.1.16). Catalysed by acetyl-CoA acyltransferase: fadI, fadA.
Step 9: Lauroyl-CoA => 2-trans-Dodecenoyl-CoA. Lauroyl-CoA + FAD <=> 2-trans-Dodecenoyl-CoA + FADH2 (R03857, EC 1.3.99.-). Catalysed by acyl-CoA dehydrogenase: fadE.
Step 10: 2-trans-Dodecenoyl-CoA <=> (S)-3-Hydroxydodecanoyl-CoA. (S)-3-Hydroxydodecanoyl-CoA <=> 2-trans-Dodecenoyl-CoA + H2O (R04170, EC 4.2.1.17). Catalysed by enoyl-CoA hydratase: BFV63_10455; 3-hydroxyacyl-CoA dehydrogenase / enoyl-CoA hydratase / 3-hydroxybutyryl-CoA epimerase: BFV63_15425; 3-hydroxyacyl-CoA dehydrogenase / enoyl-CoA hydratase / 3-hydroxybutyryl-CoA epimerase / enoyl-CoA isomerase: BFV63_21140.
Step 11: (S)-3-Hydroxydodecanoyl-CoA <=> 3-Oxododecanoyl-CoA. (S)-3-Hydroxydodecanoyl-CoA + NAD+ <=> 3-Oxododecanoyl-CoA + NADH + H+ (R04741, EC 1.1.1.35). Catalysed by 3-hydroxyacyl-CoA dehydrogenase / enoyl-CoA hydratase / 3-hydroxybutyryl-CoA epimerase: BFV63_15425; 3-hydroxyacyl-CoA dehydrogenase / enoyl-CoA hydratase / 3-hydroxybutyryl-CoA epimerase / enoyl-CoA isomerase: BFV63_21140.
Step 12: 3-Oxododecanoyl-CoA <=> Decanoyl-CoA + Acetyl-CoA. Decanoyl-CoA + Acetyl-CoA <=> CoA + 3-Oxododecanoyl-CoA (R04742, EC 2.3.1.16). Catalysed by acetyl-CoA acyltransferase: fadI, fadA.
Step 13: Decanoyl-CoA => trans-Dec-2-enoyl-CoA. Decanoyl-CoA + FAD <=> trans-Dec-2-enoyl-CoA + FADH2 (R04754, EC 1.3.99.-). Catalysed by acyl-CoA dehydrogenase: fadE.
Step 14: trans-Dec-2-enoyl-CoA <=> (S)-Hydroxydecanoyl-CoA. (S)-Hydroxydecanoyl-CoA <=> trans-Dec-2-enoyl-CoA + H2O (R04744, EC 4.2.1.17). Catalysed by enoyl-CoA hydratase: BFV63_10455; 3-hydroxyacyl-CoA dehydrogenase / enoyl-CoA hydratase / 3-hydroxybutyryl-CoA epimerase: BFV63_15425; 3-hydroxyacyl-CoA dehydrogenase / enoyl-CoA hydratase / 3-hydroxybutyryl-CoA epimerase / enoyl-CoA isomerase: BFV63_21140.
Step 15: (S)-Hydroxydecanoyl-CoA <=> 3-Oxodecanoyl-CoA. Reaction R04743. No gene is listed for this step.
Step 16: 3-Oxodecanoyl-CoA <=> Octanoyl-CoA + Acetyl-CoA. Octanoyl-CoA + Acetyl-CoA <=> CoA + 3-Oxodecanoyl-CoA (R03778, EC 2.3.1.16). Catalysed by acetyl-CoA acyltransferase: fadI, fadA.
Step 17: Octanoyl-CoA => trans-Oct-2-enoyl-CoA. Octanoyl-CoA + FAD <=> trans-Oct-2-enoyl-CoA + FADH2 (R03777, EC 1.3.99.-). Catalysed by acyl-CoA dehydrogenase: fadE.
Step 18: trans-Oct-2-enoyl-CoA <=> (S)-3-Hydroxyoctanoyl-CoA. (S)-3-Hydroxyoctanoyl-CoA <=> trans-Oct-2-enoyl-CoA + H2O (R04746, EC 4.2.1.17). Catalysed by enoyl-CoA hydratase: BFV63_10455; 3-hydroxyacyl-CoA dehydrogenase / enoyl-CoA hydratase / 3-hydroxybutyryl-CoA epimerase: BFV63_15425; 3-hydroxyacyl-CoA dehydrogenase / enoyl-CoA hydratase / 3-hydroxybutyryl-CoA epimerase / enoyl-CoA isomerase: BFV63_21140.
Step 19: (S)-3-Hydroxyoctanoyl-CoA <=> 3-Oxooctanoyl-CoA. (S)-3-Hydroxyoctanoyl-CoA + NAD+ <=> 3-Oxooctanoyl-CoA + NADH + H+ (R04745, EC 1.1.1.35). Catalysed by 3-hydroxyacyl-CoA dehydrogenase / enoyl-CoA hydratase / 3-hydroxybutyryl-CoA epimerase: BFV63_15425; 3-hydroxyacyl-CoA dehydrogenase / enoyl-CoA hydratase / 3-hydroxybutyryl-CoA epimerase / enoyl-CoA isomerase: BFV63_21140.
Step 20: 3-Oxooctanoyl-CoA <=> Hexanoyl-CoA + Acetyl-CoA. Hexanoyl-CoA + Acetyl-CoA <=> CoA + 3-Oxooctanoyl-CoA (R04747, EC 2.3.1.16). Catalysed by acetyl-CoA acyltransferase: fadI, fadA.
Step 21: Hexanoyl-CoA => trans-Hex-2-enoyl-CoA. Hexanoyl-CoA + FAD <=> trans-Hex-2-enoyl-CoA + FADH2 (R04751, EC 1.3.99.-). Catalysed by acyl-CoA dehydrogenase: fadE.
Step 22: trans-Hex-2-enoyl-CoA <=> (S)-Hydroxyhexanoyl-CoA. (S)-Hydroxyhexanoyl-CoA <=> trans-Hex-2-enoyl-CoA + H2O (R04749, EC 4.2.1.17). Catalysed by enoyl-CoA hydratase: BFV63_10455; 3-hydroxyacyl-CoA dehydrogenase / enoyl-CoA hydratase / 3-hydroxybutyryl-CoA epimerase: BFV63_15425; 3-hydroxyacyl-CoA dehydrogenase / enoyl-CoA hydratase / 3-hydroxybutyryl-CoA epimerase / enoyl-CoA isomerase: BFV63_21140.
Step 23: (S)-Hydroxyhexanoyl-CoA <=> 3-Oxohexanoyl-CoA. (S)-Hydroxyhexanoyl-CoA + NAD+ <=> 3-Oxohexanoyl-CoA + NADH + H+ (R04748, EC 1.1.1.35). Catalysed by 3-hydroxyacyl-CoA dehydrogenase / enoyl-CoA hydratase / 3-hydroxybutyryl-CoA epimerase: BFV63_15425; 3-hydroxyacyl-CoA dehydrogenase / enoyl-CoA hydratase / 3-hydroxybutyryl-CoA epimerase / enoyl-CoA isomerase: BFV63_21140.
Step 24: 3-Oxohexanoyl-CoA <=> Butanoyl-CoA + Acetyl-CoA. Acetyl-CoA + Butanoyl-CoA <=> CoA + 3-Oxohexanoyl-CoA (R01177, EC 2.3.1.16, 2.3.1.9). Catalysed by acetyl-CoA C-acetyltransferase: BFV63_17915; acetyl-CoA acyltransferase: fadI, fadA.
Step 25: Butanoyl-CoA <=> Crotonoyl-CoA. Butanoyl-CoA + FAD <=> FADH2 + Crotonoyl-CoA (R01175, EC 1.3.99.-). Catalysed by acyl-CoA dehydrogenase: fadE.
Step 26: Crotonoyl-CoA <=> (S)-3-Hydroxybutanoyl-CoA. (S)-3-Hydroxybutanoyl-CoA <=> Crotonoyl-CoA + H2O (R03026, EC 4.2.1.17). Catalysed by enoyl-CoA hydratase: BFV63_10455; 3-hydroxyacyl-CoA dehydrogenase / enoyl-CoA hydratase / 3-hydroxybutyryl-CoA epimerase: BFV63_15425; 3-hydroxyacyl-CoA dehydrogenase / enoyl-CoA hydratase / 3-hydroxybutyryl-CoA epimerase / enoyl-CoA isomerase: BFV63_21140.
Step 27: (S)-3-Hydroxybutanoyl-CoA <=> Acetoacetyl-CoA. (S)-3-Hydroxybutanoyl-CoA + NAD+ <=> Acetoacetyl-CoA + NADH + H+ (R01975, EC 1.1.1.35). Catalysed by 3-hydroxyacyl-CoA dehydrogenase / enoyl-CoA hydratase / 3-hydroxybutyryl-CoA epimerase: BFV63_15425; 3-hydroxyacyl-CoA dehydrogenase / enoyl-CoA hydratase / 3-hydroxybutyryl-CoA epimerase / enoyl-CoA isomerase: BFV63_21140.
Step 28: Acetoacetyl-CoA <=> Acetyl-CoA. 2 Acetyl-CoA <=> CoA + Acetoacetyl-CoA (R00238, EC 2.3.1.16, 2.3.1.9). Catalysed by acetyl-CoA C-acetyltransferase: BFV63_17915; acetyl-CoA acyltransferase: fadI, fadA.

Fatty acid biosynthesis, initiation (module M00082, complete in this genome):
Step 1: Acetyl-CoA => Malonyl-CoA. ATP + Acetyl-CoA + HCO3- <=> ADP + Orthophosphate + Malonyl-CoA (R00742, EC 6.4.1.2). Catalysed by acetyl-CoA carboxylase, biotin carboxylase subunit: BFV63_19840; acetyl-CoA carboxylase carboxyl transferase subunit alpha: BFV63_04110; acetyl-CoA carboxylase carboxyl transferase subunit beta: BFV63_15340; acetyl-CoA carboxylase biotin carboxyl carrier protein: BFV63_19835.
Step 2: Malonyl-CoA => Malonyl-[acyl-carrier protein]. Malonyl-CoA + Acyl-carrier protein <=> CoA + Malonyl-[acyl-carrier protein] (R01626, EC 2.3.1.39). Catalysed by [acyl-carrier-protein] S-malonyltransferase: BFV63_04380, BFV63_08195.
Step 3: From the substrate of step 1: Acetyl-CoA => Acetyl-[acyl-carrier protein]. Reaction R01624. No gene is listed for this step.
Step 4: Acetyl-[acyl-carrier protein] + Malonyl-[acyl-carrier protein] => Acetoacetyl-[acp]. Reaction R04355 (BFV63_15375, BFV63_20870, BFV63_08210, BFV63_20885), as in step 1 of module M00083.
Alternative to steps 3-4: Acetyl-CoA + Malonyl-[acyl-carrier protein] => Acetoacetyl-[acp]. Acetyl-CoA + Malonyl-[acyl-carrier protein] <=> Acetoacetyl-[acp] + CoA + CO2 (R10707, EC 2.3.1.180). Catalysed by 3-oxoacyl-[acyl-carrier-protein] synthase III: BFV63_08190.

Further reactions:
Hexadecanoic acid => Palmitoyl-CoA. ATP + Hexadecanoic acid + CoA <=> AMP + Palmitoyl-CoA + Diphosphate (R01280, EC 6.2.1.3). Catalysed by long-chain-fatty-acid---CoA ligase: BFV63_13025.
Hexadecanoyl-[acp] => 3-Oxostearoyl-[acp]. Hexadecanoyl-[acp] + Malonyl-[acyl-carrier protein] <=> 3-Oxostearoyl-[acp] + Acyl-carrier protein + CO2 (R07762, EC 2.3.1.179, 2.3.1.41). Catalysed by 3-oxoacyl-[acyl-carrier-protein] synthase I: BFV63_15375, BFV63_20870; 3-oxoacyl-[acyl-carrier-protein] synthase II: BFV63_08210, BFV63_20885.
3-Oxostearoyl-[acp] => (3R)-3-Hydroxyoctadecanoyl-[acyl-carrier protein]. 3-Oxostearoyl-[acp] + NADPH + H+ <=> (3R)-3-Hydroxyoctadecanoyl-[acyl-carrier protein] + NADP+ (R07763, EC 1.1.1.100). Catalysed by 3-oxoacyl-[acyl-carrier protein] reductase: BFV63_04320, BFV63_05845, fabG, BFV63_20880.
(3R)-3-Hydroxyoctadecanoyl-[acyl-carrier protein] => (2E)-Octadecenoyl-[acp]. (3R)-3-Hydroxyoctadecanoyl-[acyl-carrier protein] <=> (2E)-Octadecenoyl-[acp] + H2O (R07764, EC 2.3.1.-, 4.2.1.-). Catalysed by 3-hydroxyacyl-[acyl-carrier-protein] dehydratase: BFV63_04085.
(2E)-Octadecenoyl-[acp] => Octadecanoyl-[acyl-carrier protein]. (2E)-Octadecenoyl-[acp] + NADH + H+ <=> Octadecanoyl-[acyl-carrier protein] + NAD+ (R07765, EC 1.3.1.9). Catalysed by enoyl-[acyl-carrier protein] reductase I: BFV63_12130.

Modules complete in this genome:
beta-Oxidation, acyl-CoA synthesis (M00086)
Fatty acid biosynthesis, initiation (M00082)
Fatty acid biosynthesis, elongation (M00083)
beta-Oxidation (M00087)
